Pathway: Carbon fixation pathways in prokaryotes - Gemella sp. ND 6198
KEGG pathway geq00720
Organism: Gemella sp. ND 6198 (Prokaryotes > Bacteria > Bacilli > Gemella)
Genes are placed on KEGG's reference pathway by orthology. The organism may not use every step.
Only part of this genome's gene assignments is listed here.
Class: Metabolism > Energy metabolism

Carbon fixation is an important pathway for autotrophs living in various environments. Plants and cyanobacteria fix CO2 as organic compounds using solar energy mainly by the reductive pentose phosphate cycle (also called Calvin cycle, Calvin-Benson cycle, or Calvin-Benson-Bassham cycle). There are, at least, five additional carbon fixation pathways known to exist in autotrophic bacteria and archaea, which differ in reducing compounds, energy source, and oxygen sensitivity of enzymes. (i) The reductive citric acid cycle (Arnon-Buchanan cycle) is found in microaerophiles and anaerobes, such as green sulfur bacteria. In one complete turn of this cycle, four molecules of CO2 are fixed by the enzymes that are sensitive to oxygen, resulting in the production of one molecule of oxaloacetate, which is itself an intermediate of the cycle. (ii) The reductive acetyl-CoA pathway (Wood-Ljungdahl pathway) is found in strictly anaerobic bacteria and archaea (Proteobacteria, Planctomycetes, Spirochaetes, and Euryarchaeota), some of which are methane-forming. A bifunctional enzyme, carbon monoxide dehydrogenase/acetyl-CoA synthase, catalyzes the reactions from CO2 to CO and from CO2 to a methyl group, and then to generate acetyl-CoA. (iii) The 3-hydroxypropionate bicycle is found in some green non-sulphur bacteria of the family Chloroflexaceae. In one complete turn of this bicycle, three molecules of bicarbonate are converted into one molecule of pyruvate. In addition, this bicycle provides the secondary benefit of useful intermediates for biosynthesis: acetyl-CoA, glyoxylate, and succinyl-CoA. (iv) The hydroxypropionate-hydroxybutyrate cycle is found in aerobic Crenarchaeota, Acidianus, Metallosphaera, and Sulfolobales. Some of the intermediates and the carboxylation reactions are the same as in the 3-hydroxypropionate bicycle. One complete turn of this cycle generates two molecules of acetyl-CoA, one of which is reutilized in the the cycle and the other is removed for cell material biosynthesis. (v) The dicarboxylate-hydroxybutyrate cycle was named after its intermediates: succinate (a kind of dicarboxylate) and hydroxybutyrate. This cycle has been found only in Ignicoccus hospitals, a strictly anaerobic hyperthermophilic archaea. Recent genome study suggests that this cycle may exist in Desulfurococcales (to which Ignicoccus belongs) and Thermoproteales (a taxon close to the origin of archaea). The first half of the cycle, from acetyl-CoA to succinate-CoA, corresponds to the reductive citric acid cycle and the latter half of the cycle, from succinate-CoA to two molecules of acetyl-CoA, corresponds to the hydroxypropionate-hydroxybutyrate cycle.

## Phosphate acetyltransferase-acetate kinase pathway, acetyl-CoA => acetate (module M00579, complete in this genome)
1) Acetyl-CoA <=> Acetyl phosphate. Acetyl-CoA + Orthophosphate <=> CoA + Acetyl phosphate (R00230, EC 2.3.1.8). Catalysed by phosphate acetyltransferase: pta (CG018_01580).
2) Acetyl phosphate <=> Acetate. ATP + Acetate <=> ADP + Acetyl phosphate (R00315, EC 2.7.2.1). Catalysed by acetate kinase: CG018_07015.

## Further reactions
- Acetoacetyl-CoA => Acetyl-CoA. 2 Acetyl-CoA <=> CoA + Acetoacetyl-CoA (R00238, EC 2.3.1.9). Catalysed by acetyl-CoA C-acetyltransferase: CG018_01930.
- Acetyl-CoA => Pyruvate. 2 Reduced ferredoxin + Acetyl-CoA + CO2 + 2 H+ <=> 2 Oxidized ferredoxin + Pyruvate + CoA (R01196, EC 1.2.7.11). Catalysed by 2-oxoglutarate/2-oxoacid ferredoxin oxidoreductase subunit alpha: CG018_08185; 2-oxoglutarate/2-oxoacid ferredoxin oxidoreductase subunit beta: CG018_08180.
- Pyruvate => Phosphoenolpyruvate. ATP + Pyruvate + Orthophosphate <=> AMP + Phosphoenolpyruvate + Diphosphate (R00206, EC 2.7.9.1). Catalysed by pyruvate, orthophosphate dikinase: CG018_00240.
- Phosphoenolpyruvate => Oxaloacetate. Orthophosphate + Oxaloacetate <=> H2O + Phosphoenolpyruvate + CO2 (R00345, EC 4.1.1.31). Catalysed by phosphoenolpyruvate carboxylase: CG018_07085.
- Succinyl-CoA => 2-Oxoglutarate. 2 Reduced ferredoxin + Succinyl-CoA + CO2 + 2 H+ <=> 2 Oxidized ferredoxin + 2-Oxoglutarate + CoA (R01197, EC 1.2.7.11, 1.2.7.3). Catalysed by 2-oxoglutarate/2-oxoacid ferredoxin oxidoreductase subunit alpha: CG018_08185; 2-oxoglutarate/2-oxoacid ferredoxin oxidoreductase subunit beta: CG018_08180.

## Modules complete in this genome
- Phosphate acetyltransferase-acetate kinase pathway, acetyl-CoA => acetate (M00579)
